anteiso-branched-chain fatty acid biosynthesis in an organism or community that the file does not name
Subsystem of SRR22360819_bin.13 (ParkinsonLab/Chicken_microbiome), a genome-scale metabolic model of an organism or community that the file does not name. It holds 37 reactions and 6 genes.

1. L-Leucine:2-oxoglutarate aminotransferase (rxn00806_c0), EC 2.6.1.42
   2-Oxoglutarate + L-Leucine <=> L-Glutamate + 4MOP  (cytosol)
   Genes: k141_38986_22221_21172

2. L-Valine:2-oxoglutarate aminotransferase (rxn00903_c0), EC 2.6.1.42
   2-Oxoglutarate + L-Valine <=> L-Glutamate + 3-Methyl-2-oxobutanoate  (cytosol)
   Genes: k141_38986_22221_21172

3. L-Isoleucine:2-oxoglutarate aminotransferase (rxn01575_c0), EC 2.6.1.42
   2-Oxoglutarate + L-Isoleucine <=> L-Glutamate + 3MOP  (cytosol)
   Genes: k141_38986_22221_21172

4. Butyryl-[acyl-carrier protein]:malonyl-CoA C-acyltransferase(decarboxylating, oxoacyl- and enoyl-reducing) (rxn05322_c0), EC 1.3.1.9
   H+ + NADH + But-2-enoyl-[acyl-carrier protein] => NAD + Butyryl-ACP  (cytosol)
   Genes: k141_21677_755_18

5. butyryl-[acyl-carrier protein]:malonyl-[acyl-carrier-protein] C-acyltransferase (decarboxylating) (rxn05346_c0), EC 2.3.1.179, 2.3.1.41
   H+ + Butyryl-ACP + Malonyl-acyl-carrierprotein- => CO2 + 3-Oxohexanoyl-[acp] + ACP  (cytosol)
   Genes: k141_21677_2006_1065 or k141_9201_3283_2060

6. (3R)-3-Hydroxyhexanoyl-[acyl-carrier-protein]:NADP+ oxidoreductase (rxn05337_c0), EC 1.1.1.100
   NADP + D-3-Hydroxyhexanoyl-[acp] <=> H+ + NADPH + 3-Oxohexanoyl-[acp]  (cytosol)
   Genes: k141_9201_4581_3847

7. Tetradecanoyl-[acyl-carrier protein]:malonyl-CoA C-acyltransferase(decarboxylating, oxoacyl- and enoyl-reducing) (rxn05323_c0), EC 1.3.1.9
   H+ + NADH + (2E)-Tetradecenoyl-[acp] => NAD + Myristoyl-ACP  (cytosol)
   Genes: k141_21677_755_18

8. Tetradecanoyl-[acyl-carrier protein]:malonyl-[acyl-carrier-protein] C-acyltransferase (decarboxylating) (rxn05344_c0), EC 2.3.1.179, 2.3.1.41
   H+ + Myristoyl-ACP + Malonyl-acyl-carrierprotein- => CO2 + 3-oxohexadecanoyl-acp + ACP  (cytosol)
   Genes: k141_21677_2006_1065 or k141_9201_3283_2060

9. (3R)-3-Hydroxypalmitoyl-[acyl-carrier-protein]:NADP+ oxidoreductase (rxn05336_c0), EC 1.1.1.100
   NADP + R-3-hydroxypalmitoyl-acyl-carrierprotein- <=> H+ + NADPH + 3-oxohexadecanoyl-acp  (cytosol)
   Genes: k141_9201_4581_3847

10. Dodecanoyl-[acyl-carrier protein]:malonyl-CoA C-acyltransferase(decarboxylating, oxoacyl- and enoyl-reducing) (rxn05324_c0), EC 1.3.1.9
   H+ + NADH + (2E)-Dodecenoyl-[acp] => NAD + Dodecanoyl-ACP  (cytosol)
   Genes: k141_21677_755_18

11. dodecanoyl-[acyl-carrier-protein]:malonyl-[acyl-carrier-protein] C-acyltransferase (decarboxylating) (rxn05345_c0), EC 2.3.1.179, 2.3.1.41
   H+ + Dodecanoyl-ACP + Malonyl-acyl-carrierprotein- => CO2 + 3-oxotetradecanoyl-acp + ACP  (cytosol)
   Genes: k141_21677_2006_1065 or k141_9201_3283_2060

12. (3R)-3-Hydroxytetradecanoyl-[acyl-carrier-protein]:NADP+ oxidoreductase (rxn05342_c0), EC 1.1.1.100
   NADP + HMA <=> H+ + NADPH + 3-oxotetradecanoyl-acp  (cytosol)
   Genes: k141_9201_4581_3847

13. Dodecanoyl-[acyl-carrier-protein] hydrolase (rxn06556_c0), EC 3.1.2.21
   H2O + Dodecanoyl-ACP => H+ + ACP + ddca  (cytosol)
   Genes: k141_150109_1935_184

14. Octanoyl-[acyl-carrier protein]:malonyl-CoA C-acyltransferase(decarboxylating, oxoacyl- and enoyl-reducing) (rxn05325_c0), EC 1.3.1.9
   H+ + NADH + (2E)-Octenoyl-[acp] => NAD + Octanoyl-ACP  (cytosol)
   Genes: k141_21677_755_18

15. Octanoyl-[acyl-carrier protein]:malonyl-[acyl-carrier-protein] C-acyltransferase (decarboxylating) (rxn05343_c0), EC 2.3.1.179, 2.3.1.41
   H+ + Octanoyl-ACP + Malonyl-acyl-carrierprotein- => CO2 + 3-oxodecanoyl-acp + ACP  (cytosol)
   Genes: k141_21677_2006_1065 or k141_9201_3283_2060

16. (3R)-3-Hydroxydecanoyl-[acyl-carrier-protein]:NADP+ oxidoreductase (rxn05338_c0), EC 1.1.1.100
   H+ + NADPH + 3-oxodecanoyl-acp => NADP + (R)-3-Hydroxydecanoyl-[acyl-carrier protein]  (cytosol)
   Genes: k141_9201_4581_3847

17. Hexanoyl-[acyl-carrier protein]:malonyl-CoA C-acyltransferase(decarboxylating, oxoacyl- and enoyl-reducing) (rxn05326_c0), EC 1.3.1.9
   H+ + NADH + (2E)-Hexenoyl-[acp] => NAD + Hexanoyl-ACP  (cytosol)
   Genes: k141_21677_755_18

18. hexanoyl-[acyl-carrier protein]:malonyl-[acyl-carrier-protein] C-acyltransferase (decarboxylating) (rxn05350_c0), EC 2.3.1.179, 2.3.1.41
   H+ + Hexanoyl-ACP + Malonyl-acyl-carrierprotein- => CO2 + 3-oxooctanoyl-acp + ACP  (cytosol)
   Genes: k141_21677_2006_1065 or k141_9201_3283_2060

19. (3R)-3-Hydroxyoctanoyl-[acyl-carrier-protein]:NADP+ oxidoreductase (rxn05341_c0), EC 1.1.1.100
   NADP + (R)-3-Hydroxyoctanoyl-[acyl-carrier protein] <=> H+ + NADPH + 3-oxooctanoyl-acp  (cytosol)
   Genes: k141_9201_4581_3847

20. Decanoyl-[acyl-carrier protein]:malonyl-CoA C-acyltransferase(decarboxylating, oxoacyl- and enoyl-reducing) (rxn05327_c0), EC 1.3.1.9
   H+ + NADH + (2E)-Decenoyl-[acp] => NAD + Decanoyl-ACP  (cytosol)
   Genes: k141_21677_755_18

21. Decanoyl-[acyl-carrier protein]:malonyl-[acyl-carrier-protein] C-acyltransferase (decarboxylating) (rxn05348_c0), EC 2.3.1.179, 2.3.1.41
   H+ + Decanoyl-ACP + Malonyl-acyl-carrierprotein- => CO2 + 3-oxododecanoyl-acp + ACP  (cytosol)
   Genes: k141_21677_2006_1065 or k141_9201_3283_2060

22. (3R)-3-Hydroxydodecanoyl-[acyl-carrier-protein]:NADP+ oxidoreductase (rxn05340_c0), EC 1.1.1.100
   NADP + D-3-Hydroxydodecanoyl-[acp] <=> H+ + NADPH + 3-oxododecanoyl-acp  (cytosol)
   Genes: k141_9201_4581_3847

23. Hexadecanoyl-[acyl-carrier protein]:malonyl-CoA C-acyltransferase(decarboxylating, oxoacyl- and enoyl-reducing) (rxn05328_c0), EC 1.3.1.9
   H+ + NADH + (2E)-Hexadecenoyl-[acp] => NAD + hexadecanoyl-acp  (cytosol)
   Genes: k141_21677_755_18

24. (3R)-3-Hydroxybutanoyl-[acyl-carrier protein]:NADP+ oxidoreductase (rxn05339_c0), EC 1.1.1.100
   NADP + (R)-3-Hydroxybutanoyl-[acyl-carrier protein] <=> H+ + NADPH + Acetoacetyl-ACP  (cytosol)
   Genes: k141_9201_4581_3847

25. Acyl-[acyl-carrier-protein]:malonyl-[acyl-carrier-protein] C-acyltransferase (decarboxylating) (rxn05347_c0), EC 2.3.1.179, 2.3.1.41
   H+ + Malonyl-acyl-carrierprotein- + Acetyl-ACP => CO2 + Acetoacetyl-ACP + ACP  (cytosol)
   Genes: k141_21677_2006_1065 or k141_9201_3283_2060

26. acyl-[acyl-carrier-protein]:NAD+ oxidoreductase (rxn05994_c0), EC 1.3.1.9
   H+ + NADH + trans-2,3-Dehydroacyl-[acyl-carrier protein] => NAD + Acyl-[acyl-carrier protein]  (cytosol)
   Genes: k141_21677_755_18

27. rxn07579 (rxn07579_c0), EC 1.3.1.9
   H+ + NADH + (2E)-Octadecenoyl-[acp] => NAD + Stearoyl-[acyl-carrier protein]  (cytosol)
   Genes: k141_21677_755_18

28. 3-oxoacyl-[acyl-carrier-protein] reductase (n-C12:1) (rxn07987_c0), EC 1.1.1.100
   H+ + NADPH + 3-oxo-cis-dodec-5-enoyl-[acyl-carrier protein] <=> NADP + (R)-3-hydroxy-cis-dodec-5-enoyl-[acyl-carrier protein]  (cytosol)
   Genes: k141_9201_4581_3847

29. 3-oxoacyl-[acyl-carrier-protein] reductase (n-C14:1) (rxn07989_c0), EC 1.1.1.100
   H+ + NADPH + 3-oxo-cis-myristol-7-eoyl-[acyl-carrier protein] <=> NADP + (R)-3-hydroxy-cis-myristol-7-eoyl-[acyl-carrier protein]  (cytosol)
   Genes: k141_9201_4581_3847

30. 3-oxoacyl-[acyl-carrier-protein] reductase (n-C16:1) (rxn07991_c0), EC 1.1.1.100
   H+ + NADPH + 3-oxo-cis-palm-9-eoyl-[acyl-carrier protein] <=> NADP + (R)-3-hydroxy-cis-palm-9-eoyl-[acyl-carrier protein]  (cytosol)
   Genes: k141_9201_4581_3847

31. 3-oxoacyl-[acyl-carrier-protein] reductase (n-C18:0) (rxn07992_c0), EC 1.1.1.100
   H+ + NADPH + 3-Oxooctadecanoyl-[acyl-carrier protein] <=> NADP + R-3-Hydroxyoctadecanoyl-acyl-carrierprotein-  (cytosol)
   Genes: k141_9201_4581_3847

32. 3-oxoacyl-[acyl-carrier-protein] reductase (n-C18:1) (rxn07993_c0), EC 1.1.1.100
   H+ + NADPH + 3-oxo-cis-vacc-11-enoyl-[acyl-carrier protein] <=> NADP + (R)-3-hydroxy-cis-vacc-11-enoyl-[acyl-carrier protein]  (cytosol)
   Genes: k141_9201_4581_3847

33. enoyl-[acyl-carrier-protein] reductase (NADH) (n-C12:1) (rxn08386_c0), EC 1.3.1.9
   H+ + NADH + trans-3-cis-5-dodecenoyl-[acyl-carrier protein] <=> NAD + cis-dodec-5-enoyl-[acyl-carrier protein]  (cytosol)
   Genes: k141_21677_755_18

34. enoyl-[acyl-carrier-protein] reductase (NADH) (n-C14:1) (rxn08390_c0), EC 1.3.1.9
   H+ + NADH + trans-3-cis-7-myristoleoyl-[acyl-carrier protein] <=> NAD + Tetradecenoyl-ACP  (cytosol)
   Genes: k141_21677_755_18

35. trans hexadecenoyl-[acp] reductase (rxn08392_c0), EC 1.3.1.9
   H+ + NADH + (2E)-Hexadecenoyl-[acp] => NAD + Palmitoyl-ACP  (cytosol)
   Genes: k141_21677_755_18

36. enoyl-[acyl-carrier-protein] reductase (NADH) (n-C16:1) (rxn08394_c0), EC 1.3.1.9
   H+ + NADH + trans-3-cis-9-palmitoleoyl-[acyl-carrier protein] <=> NAD + Hexadecenoyl-ACP  (cytosol)
   Genes: k141_21677_755_18

37. enoyl-[acyl-carrier-protein] reductase (NADH) (n-C18:1) (rxn08398_c0), EC 1.3.1.9
   H+ + NADH + trans-3-cis-11-vacceoyl-[acyl-carrier protein] <=> NAD + Octadecenoyl-ACP  (cytosol)
   Genes: k141_21677_755_18

Genes: k141_38986_22221_21172, k141_21677_755_18, k141_9201_4581_3847, k141_21677_2006_1065, k141_9201_3283_2060, k141_150109_1935_184